# Folate transport and metabolism - Clostridium perfringens 13
KEGG pathway cpe04981
Organism: Clostridium perfringens 13 (Prokaryotes > Bacteria > Clostridia > Clostridium)
Derived from the reference map by orthology, which does not show that the pathway is active here.
Class: Organismal Systems > Digestive system

## Genes
- CPE2324: probable 5-formyltetrahydrofolate cyclo-ligase [K01934; EC 6.3.3.2]
- CPE0044: probable dihydrofolate reductase [K00287; EC 1.5.1.3]
- CPE1929: serine hydroxymethyltransferase [K00600; EC 2.1.2.1]
